One subsystem of SRR9220424.asm1 (Gibbons-Lab/2021_microbiome_course_data), a genome-scale metabolic model of an organism or community that the file does not name: 3 reactions and 3 genes.
The model file names no subsystems; reactions are grouped by the subsystem or pathway that their identifiers have in BiGG, VMH, KEGG or MetaCyc, so a group may be only a fragment of its pathway.

1. Alpha-N-arabinofuranosidase
   Alpha-L-Arabinan (3 subunits) + 2 H2O => 3 L-Arabinose  (extracellular space)
   Genes: k79_502_12

2. Arabinose reductase, EC 1.1.1.2, 1.1.1.21
   L-Arabinose + H+ + Nicotinamide adenine dinucleotide phosphate - reduced => L Arabinitol + Nicotinamide adenine dinucleotide phosphate  (cytosol)
   Genes: k79_299_50

3. D-ribulokinase (D-ribulose), EC 2.7.1.16, 2.7.1.47
   ATP + D-Ribulose => ADP + H+ + D-Ribulose 5-phosphate  (cytosol)
   Genes: k79_551_3

Genes: k79_502_12, k79_299_50, k79_551_3

Subsystem: Pentose and glucuronate interconversions